Cardiolipin Biosynthesis CL(8:0/a-15:0/i-15:0/i-16:0) (PW573918)

Organism: Bos taurus
Category: Metabolic
Propagated by homology from PW365124

Reactions among these elements
1. Dihydroxyacetone phosphate + NADH => Glycerol 3-phosphate + NAD; enzyme: Glycerol-3-phosphate dehydrogenase [NAD(+)], cytoplasmic (GPD1)
2. Octanoyl-CoA + Glycerol 3-phosphate => Coenzyme A + LysoPA(8:0/0:0); enzyme: Glycerol-3-phosphate acyltransferase (GNPAT)
3. LysoPA(8:0/0:0) + Anteisopentadecanoyl-CoA => Coenzyme A + PA(8:0/a-15:0); enzyme: 1-Acyl-sn-glycerol-3-phosphate acyltransferase epsilon

Proteins
Glycerol-3-phosphate dehydrogenase [NAD(+)], cytoplasmic (GPD1, Q5EA88); Glycerol-3-phosphate dehydrogenase [NAD(+)], cytoplasmic (GPD1, Q2HJE6); Phosphatidate cytidylyltransferase 2 (CDS2, A0JNC1); CDP-diacylglycerol--glycerol-3-phosphate 3-phosphatidyltransferase, mitochondrial (PGS1, Q2KJ28); Glycerol-3-phosphate acyltransferase; 1-Acyl-sn-glycerol-3-phosphate acyltransferase epsilon; Phosphatidylglycerophosphatase and protein-tyrosine phosphatase 1; Cardiolipin synthase

Genes in the diagram
GPAM, AGPAT4, PTPMT1, CRLS1

Metabolites
Anteisopentadecanoyl-CoA; CDP-DG(i-15:0/i-16:0); Coenzyme A; Cytidine monophosphate; Cytidine triphosphate; Dihydroxyacetone phosphate; Glycerol 3-phosphate; Hydrogen Ion; LysoPA(8:0/0:0); NAD; NADH; Octanoyl-CoA; PA(8:0/a-15:0); PG(16:0/16:0); Phosphate; Pyrophosphate; Water

Summary
Cardiolipin (CL) is an important component of the inner mitochondrial membrane where it constitutes about 20% of the total lipid composition. It is essential for the optimal function of numerous enzymes that are involved in mitochondrial energy metabolism (Wikipedia). Cardiolipin biosynthesis occurs mainly in the mitochondria, but there also exists an alternative synthesis route for CDP-diacylglycerol that takes place in the endoplasmic reticulum. This second route may supplement this pathway. All membrane-localized enzymes are coloured dark green in the image. First, dihydroxyacetone phosphate (or glycerone phosphate) from glycolysis is used by the cytosolic enzyme glycerol-3-phosphate dehydrogenase [NAD(+)] to synthesize sn-glycerol 3-phosphate. Second, the mitochondrial outer membrane enzyme glycerol-3-phosphate acyltransferase esterifies an acyl-group to the sn-1 position of sn-glycerol 3-phosphate to form 1-acyl-sn-glycerol 3-phosphate (lysophosphatidic acid or LPA). Third, the enzyme 1-acyl-sn-glycerol-3-phosphate acyltransferase converts LPA into phosphatidic acid (PA or 1,2-diacyl-sn-glycerol 3-phosphate) by esterifying an acyl-group to the sn-2 position of the glycerol backbone. PA is then transferred to the inner mitochondrial membrane to continue cardiolipin synthesis. Fourth, magnesium-dependent phosphatidate cytidylyltransferase catalyzes the conversion of PA into CDP-diacylglycerol. Fifth, CDP-diacylglycerol--glycerol-3-phosphate 3-phosphatidyltransferase synthesizes phosphatidylglycerophosphate (PGP). Sixth, phosphatidylglycerophosphatase and protein-tyrosine phosphatase dephosphorylates PGP to form phosphatidylglycerol (PG). Last, cardiolipin synthase catalyzes the synthesis of cardiolipin by transferring a phosphatidyl group from a second CDP-diacylglycerol to PG. It requires a divalent metal cation cofactor.